One subsystem of Path2Models BMID000000141573, a genome-scale metabolic model of Burkholderia mallei (strain ATCC 23344): 2 reactions and 3 genes.
The model assigns no subsystems; reactions are grouped by the KEGG pathway of their KEGG reaction, so a group may be only a fragment of its pathway. Arrows are two-way because the pipeline did not curate directions.

1. retinol:NAD+ oxidoreductase, EC 1.1.1.1, 1.1.1.105
   H(+) + NADH(2-) + retinal ⇌ all-trans-retinol + NAD(+)  (intracellular)
   Genes: BMA0324 or BMAA0132 or BMAA0163

2. retinol: NADP+ oxidoreductase, EC 1.1.1.-, 1.1.1.105, 1.1.1.300
   H(+) + retinal + NADPH ⇌ all-trans-retinol + NADP(+)  (intracellular)
   Genes: BMA0324 or BMAA0132 or BMAA0163

Subsystem: Retinol metabolism